tRNA Charging in Escherichia coli
Subsystem of Escherichia_coli_str_K_12_substr_MG1655.mat&Lactobacillus_plantarum_JDM1.mat (Aruldoss-Immanuel/Community_model), a genome-scale metabolic model of Escherichia coli. It holds 4 reactions and 3 genes.

1. glutamyl-tRNA reductase
   L-Glutamyl-tRNA(Glu) + proton + Nicotinamide adenine dinucleotide phosphate - reduced -> L-Glutamate 1-semialdehyde + Nicotinamide adenine dinucleotide phosphate + tRNA (Glu)  (unknownCompartment1)
   Genes: 511145.12.peg.1258_org1

2. Glutamyl-tRNA synthetase
   ATP + L-glutamate(1-) + tRNA (Glu) -> AMP + L-Glutamyl-tRNA(Glu) + Diphosphate  (unknownCompartment1)
   Genes: 511145.12.peg.2495_org1

3. glutamyl-tRNA reductase
   L-Glutamyl-tRNA(Glu) + proton + Nicotinamide adenine dinucleotide phosphate - reduced -> L-Glutamate 1-semialdehyde + Nicotinamide adenine dinucleotide phosphate + tRNA (Glu)  (unknownCompartment2)

4. Glutamyl-tRNA synthetase
   ATP + L-glutamate(1-) + tRNA (Glu) -> AMP + L-Glutamyl-tRNA(Glu) + Diphosphate  (unknownCompartment2)
   Genes: 644042.15.peg.554_org2